Biosynthesis of secondary metabolites in Yarrowia lipolytica (part 3 of 4)
Subsystem of v4.1.2 (Halion1/dFBA-Y.lipo), a genome-scale metabolic model of Yarrowia lipolytica. It holds 401 reactions and 246 genes.

203. peroxisomal acyl-CoA thioesterase, EC 3.1.2.2
   H2O + myristoyl-CoA -> CoA + H+ + myristate  (peroxisome)
   Genes: YALI0F14729g
   Evidence: PMID 10092594
   Note: Reaction included due to orthology with S. cerevisiae gene, added by getModelFromHomology

204. acetyl-CoA C-acyltransferase (lauroyl-CoA), EC 2.3.1.16
   3-oxotetradecanoyl-CoA + CoA -> acetyl-CoA + lauroyl-CoA  (peroxisome)
   Genes: YALI0E18568g
   Note: Reaction included due to orthology and bidirectional BLAST with S. cerevisiae gene, added by getModelFromHomology

205. acyl-CoA oxidase (dodecanoyl-CoA), EC 1.3.3.6
   lauroyl-CoA + oxygen -> hydrogen peroxide + trans-dodec-2-enoyl-CoA  (peroxisome)
   Genes: YALI0D24750g

206. peroxisomal acyl-CoA thioesterase, EC 3.1.2.2
   H2O + lauroyl-CoA -> CoA + H+ + laurate  (peroxisome)
   Genes: YALI0F14729g
   Evidence: PMID 10092594
   Note: Reaction included due to orthology with S. cerevisiae gene, added by getModelFromHomology

207. acetyl-CoA C-acyltransferase (octanoyl-CoA), EC 2.3.1.16
   3-oxodecanoyl-CoA + CoA -> acetyl-CoA + octanoyl-CoA  (peroxisome)
   Genes: YALI0E18568g
   Note: Reaction included due to orthology and bidirectional BLAST with S. cerevisiae gene, added by getModelFromHomology

208. peroxisomal acyl-CoA thioesterase, EC 3.1.2.2
   H2O + octanoyl-CoA -> CoA + H+ + octanoate  (peroxisome)
   Genes: YALI0F14729g
   Evidence: PMID 10092594
   Note: Reaction included due to orthology with S. cerevisiae gene, added by getModelFromHomology

209. acyl-CoA oxidase (octanoyl-CoA), EC 1.3.3.6
   octanoyl-CoA + oxygen -> hydrogen peroxide + trans-oct-2-enoyl-CoA  (peroxisome)
   Genes: YALI0D24750g or YALI0D27654g or YALI0C23859g
   Evidence: PMID 12697341
   Note: POX3, POX4, POX5

210. acetyl-CoA C-acyltransferase (decanoyl-CoA), EC 2.3.1.16
   3-oxolauroyl-CoA + CoA -> acetyl-CoA + decanoyl-CoA  (peroxisome)
   Genes: YALI0E18568g
   Note: Reaction included due to orthology and bidirectional BLAST with S. cerevisiae gene, added by getModelFromHomology

211. acyl-CoA oxidase (decanoyl-CoA), EC 1.3.3.6
   decanoyl-CoA + oxygen -> hydrogen peroxide + trans-dec-2-enoyl-CoA  (peroxisome)
   Genes: YALI0D24750g

212. peroxisomal acyl-CoA thioesterase, EC 3.1.2.2
   decanoyl-CoA + H2O -> CoA + decanoate + H+  (peroxisome)
   Genes: YALI0F14729g
   Evidence: PMID 10092594
   Note: Reaction included due to orthology with S. cerevisiae gene, added by getModelFromHomology

213. acetyl-CoA synthetase nuclear, EC 6.2.1.1
   ATP + CoA + acetate -> acetyl-CoA + AMP + diphosphate  (nucleus)
   Genes: YALI0F05962g
   Evidence: PMID 16857587
   Note: Reaction included due to bidirectional BLAST with S. cerevisiae gene, added by getModelFromHomology

214. acyl-CoA oxidase (hexacosanoyl-CoA), EC 1.3.3.6
   hexacosanoyl-CoA + oxygen -> hydrogen peroxide + trans-hexacos-2-enoyl-CoA  (peroxisome)
   Genes: YALI0D24750g

215. adenosine monophosphate deaminase, EC 3.5.4.6
   AMP + H+ + H2O -> ammonium + IMP  (cytoplasm)
   Genes: YALI0E11495g
   Note: Reaction included due to orthology and bidirectional BLAST with S. cerevisiae gene, added by getModelFromHomology

216. adenylate kinase, EC 2.7.4.3
   AMP + ATP -> 2 ADP  (cytoplasm)
   Genes: YALI0B00704g
   Note: Reaction included due to bidirectional BLAST with S. cerevisiae gene, added by getModelFromHomology

217. adenylate kinase, EC 2.7.4.10
   AMP + ATP -> 2 ADP  (mitochondrion)
   Genes: YALI0F26521g
   Note: Reaction included due to orthology and bidirectional BLAST with S. cerevisiae gene, added by getModelFromHomology

218. adenylate kinase (GTP), EC 2.7.4.10
   AMP + GTP <-> ADP + GDP  (mitochondrion)
   Genes: YALI0F26521g
   Note: Reaction included due to orthology and bidirectional BLAST with S. cerevisiae gene, added by getModelFromHomology

219. mitochondrial alcohol dehydrogenase, EC 1.1.1.1
   acetaldehyde + H+ + NADH -> ethanol + NAD  (mitochondrion)
   Genes: YALI0A15147g or YALI0A16379g or YALI0D25630g or YALI0E07766g or YALI0E17787g
   Evidence: PMID 12499363
   Note: Reaction included due to orthology with S. cerevisiae gene, added by getModelFromHomology

220. aldehyde dehydrogenase (2-methylbutanol, NAD), EC 1.1.1.1
   2-methylbutanal + H+ + NADH -> 2-methylbutanol + NAD  (mitochondrion)
   Genes: YALI0A15147g or YALI0A16379g or YALI0D25630g or YALI0E07766g or YALI0E17787g
   Evidence: PMID 12499363
   Note: Reaction included due to orthology with S. cerevisiae gene, added by getModelFromHomology

221. aldehyde dehydrogenase (2-phenylethanol, NAD), EC 1.1.1.-, 1.1.1.1, 1.1.1.284
   H+ + NADH + phenylacetaldehyde -> 2-phenylethanol + NAD  (cytoplasm)
   Genes: YALI0A15147g or YALI0A16379g or YALI0D25630g or YALI0E07766g or YALI0E17787g or YALI0F09603g
   Evidence: PMID 12702265
   Note: Reaction included due to orthology with S. cerevisiae gene, added by getModelFromHomology

222. aldehyde dehydrogenase (2-phenylethanol, NAD), EC 1.1.1.1
   H+ + NADH + phenylacetaldehyde -> 2-phenylethanol + NAD  (mitochondrion)
   Genes: YALI0A15147g or YALI0A16379g or YALI0D25630g or YALI0E07766g or YALI0E17787g
   Evidence: PMID 12499363
   Note: Reaction included due to orthology with S. cerevisiae gene, added by getModelFromHomology

223. aldehyde dehydrogenase (3-aminopropanal, NAD), EC 1.2.1.3
   H2O + NAD + 3-aminopropanal -> beta-alanine + 2 H+ + NADH  (cytoplasm)
   Genes: YALI0C03025g or YALI0D07942g or YALI0E00264g or YALI0F04444g
   Evidence: PMID 12586697
   Note: Reaction included due to bidirectional BLAST with S. cerevisiae gene, added by getModelFromHomology

224. aldehyde dehydrogenase (acetylaldehyde, NAD), EC 1.2.1.5
   acetaldehyde + H2O + NAD -> acetate + 2 H+ + NADH  (mitochondrion)
   Genes: YALI0C03025g or YALI0D07942g or YALI0E00264g or YALI0F04444g
   Evidence: PMID 15256563
   Note: Reaction included due to orthology with S. cerevisiae gene, added by getModelFromHomology

225. aldehyde dehydrogenase (indole-3-acetaldehyde, NAD), EC 1.2.1.5
   H2O + indol-3-ylacetaldehyde + NAD -> 2 H+ + indole-3-acetate + NADH  (mitochondrion)
   Genes: YALI0C03025g or YALI0D07942g or YALI0E00264g or YALI0F04444g
   Note: Reaction included due to orthology with S. cerevisiae gene, added by getModelFromHomology

226. aldehyde dehydrogenase (isoamyl alcohol, NAD), EC 1.1.1.1
   3-methylbutanal + H+ + NADH -> isoamylol + NAD  (mitochondrion)
   Genes: YALI0A15147g or YALI0A16379g or YALI0D25630g or YALI0E07766g or YALI0E17787g
   Evidence: PMID 12499363
   Note: Reaction included due to orthology with S. cerevisiae gene, added by getModelFromHomology

227. aldehyde dehydrogenase (isobutyl alcohol, NAD), EC 1.1.1.1
   H+ + isobutyraldehyde + NADH -> isobutanol + NAD  (mitochondrion)
   Genes: YALI0A15147g or YALI0A16379g or YALI0D25630g or YALI0E07766g or YALI0E17787g
   Evidence: PMID 12499363
   Note: Reaction included due to orthology with S. cerevisiae gene, added by getModelFromHomology

228. aldehyde dehydrogenase (phenylacetaldehyde, NAD), EC 1.2.1.3
   H2O + NAD + phenylacetaldehyde -> 2 H+ + NADH + phenylacetic acid  (cytoplasm)
   Genes: YALI0C03025g or YALI0D07942g or YALI0E00264g or YALI0F04444g
   Evidence: PMID 8801420
   Note: Reaction included due to bidirectional BLAST with S. cerevisiae gene, added by getModelFromHomology

229. aldehyde dehydrogenase (tryptophol, NAD), EC 1.1.1.1
   H+ + indol-3-ylacetaldehyde + NADH -> NAD + tryptophol  (mitochondrion)
   Genes: YALI0A15147g or YALI0A16379g or YALI0D25630g or YALI0E07766g or YALI0E17787g
   Evidence: PMID 12499363
   Note: Reaction included due to orthology with S. cerevisiae gene, added by getModelFromHomology

230. Aminobutyraldehyde dehydrogenase, EC 1.2.1.5
   4-aminobutanal + H2O + NAD -> gamma-aminobutyrate + 2 H+ + NADH  (mitochondrion)
   Genes: YALI0C03025g or YALI0D07942g or YALI0E00264g or YALI0F04444g

231. C-5 sterol desaturase, EC 1.14.19.20
   episterol + H+ + NADPH + oxygen -> ergosta-5,7,24(28)-trien-3beta-ol + 2 H2O + NADP(+)  (cytoplasm)
   Genes: YALI0D20878g
   Note: Reaction included due to orthology and bidirectional BLAST with S. cerevisiae gene, added by getModelFromHomology

232. catalase, EC 1.11.1.6
   2 hydrogen peroxide -> 2 H2O + oxygen  (cytoplasm)
   Genes: YALI0E34265g or YALI0E34749g or YALI0F30987g
   Evidence: PMID 3536508

233. catalase, EC 1.11.1.6
   2 hydrogen peroxide -> 2 H2O + oxygen  (peroxisome)
   Genes: YALI0E34265g or YALI0E34749g or YALI0F30987g
   Evidence: PMID 9931255

234. cis-prenyltransferase step 01, EC 2.5.1.87
   farnesyl diphosphate + isopentenyl diphosphate -> diphosphate + geranylgeranyl diphosphate  (lipid particle)
   Genes: YALI0C18799g or YALI0D17556g
   Evidence: PMID 12702274
   Note: Reaction included due to orthology and bidirectional BLAST with S. cerevisiae gene, added by getModelFromHomology

235. cis-prenyltransferase step 02, EC 2.5.1.87
   geranylgeranyl diphosphate + isopentenyl diphosphate -> diphosphate + pentaprenyl diphosphate  (lipid particle)
   Genes: YALI0C18799g or YALI0D17556g
   Evidence: PMID 12702274
   Note: Reaction included due to orthology and bidirectional BLAST with S. cerevisiae gene, added by getModelFromHomology

236. cis-prenyltransferase step 03, EC 2.5.1.87
   isopentenyl diphosphate + pentaprenyl diphosphate -> diphosphate + hexaprenyl diphosphate  (lipid particle)
   Genes: YALI0C18799g or YALI0D17556g
   Evidence: PMID 12702274
   Note: Reaction included due to orthology and bidirectional BLAST with S. cerevisiae gene, added by getModelFromHomology

237. cis-prenyltransferase step 04, EC 2.5.1.87
   hexaprenyl diphosphate + isopentenyl diphosphate -> diphosphate + heptaprenyl diphosphate  (lipid particle)
   Genes: YALI0C18799g or YALI0D17556g
   Evidence: PMID 12702274
   Note: Reaction included due to orthology and bidirectional BLAST with S. cerevisiae gene, added by getModelFromHomology

238. cis-prenyltransferase step 05, EC 2.5.1.87
   heptaprenyl diphosphate + isopentenyl diphosphate -> diphosphate + octaprenyl diphosphate  (lipid particle)
   Genes: YALI0C18799g or YALI0D17556g
   Evidence: PMID 12702274
   Note: Reaction included due to orthology and bidirectional BLAST with S. cerevisiae gene, added by getModelFromHomology

239. cis-prenyltransferase step 06, EC 2.5.1.87
   isopentenyl diphosphate + octaprenyl diphosphate -> diphosphate + nonaprenyl diphosphate  (lipid particle)
   Genes: YALI0C18799g or YALI0D17556g
   Evidence: PMID 12702274
   Note: Reaction included due to orthology and bidirectional BLAST with S. cerevisiae gene, added by getModelFromHomology

240. cis-prenyltransferase step 07, EC 2.5.1.87
   isopentenyl diphosphate + nonaprenyl diphosphate -> decaprenyl diphosphate + diphosphate  (lipid particle)
   Genes: YALI0C18799g or YALI0D17556g
   Evidence: PMID 12702274
   Note: Reaction included due to orthology and bidirectional BLAST with S. cerevisiae gene, added by getModelFromHomology

241. cis-prenyltransferase step 08, EC 2.5.1.87
   decaprenyl diphosphate + isopentenyl diphosphate -> diphosphate + undecaprenyl diphosphate  (lipid particle)
   Genes: YALI0C18799g or YALI0D17556g
   Evidence: PMID 12702274
   Note: Reaction included due to orthology and bidirectional BLAST with S. cerevisiae gene, added by getModelFromHomology

242. cis-prenyltransferase step 09, EC 2.5.1.87
   isopentenyl diphosphate + undecaprenyl diphosphate -> diphosphate + dodecaprenyl diphosphate  (lipid particle)
   Genes: YALI0C18799g or YALI0D17556g
   Evidence: PMID 12702274
   Note: Reaction included due to orthology and bidirectional BLAST with S. cerevisiae gene, added by getModelFromHomology

243. cis-prenyltransferase step 10, EC 2.5.1.87
   dodecaprenyl diphosphate + isopentenyl diphosphate -> diphosphate + tridecaprenyl diphosphate  (lipid particle)
   Genes: YALI0C18799g or YALI0D17556g
   Evidence: PMID 12702274
   Note: Reaction included due to orthology and bidirectional BLAST with S. cerevisiae gene, added by getModelFromHomology

244. cis-prenyltransferase step 11, EC 2.5.1.87
   isopentenyl diphosphate + tridecaprenyl diphosphate -> diphosphate + tetradecaprenyl diphosphate  (lipid particle)
   Genes: YALI0C18799g or YALI0D17556g
   Evidence: PMID 12702274
   Note: Reaction included due to orthology and bidirectional BLAST with S. cerevisiae gene, added by getModelFromHomology

245. cis-prenyltransferase step 12, EC 2.5.1.87
   isopentenyl diphosphate + tetradecaprenyl diphosphate -> diphosphate + pentadecaprenyl diphosphate  (lipid particle)
   Genes: YALI0C18799g or YALI0D17556g
   Evidence: PMID 12702274
   Note: Reaction included due to orthology and bidirectional BLAST with S. cerevisiae gene, added by getModelFromHomology

246. cis-prenyltransferase step 13, EC 2.5.1.87
   isopentenyl diphosphate + pentadecaprenyl diphosphate -> diphosphate + hexadecaprenyl diphosphate  (lipid particle)
   Genes: YALI0C18799g or YALI0D17556g
   Evidence: PMID 12702274
   Note: Reaction included due to orthology and bidirectional BLAST with S. cerevisiae gene, added by getModelFromHomology

247. cis-prenyltransferase step 14, EC 2.5.1.87
   hexadecaprenyl diphosphate + isopentenyl diphosphate <-> diphosphate + heptadecaprenyl diphosphate  (lipid particle)
   Genes: YALI0C18799g or YALI0D17556g
   Evidence: PMID 12702274
   Note: Reaction included due to orthology and bidirectional BLAST with S. cerevisiae gene, added by getModelFromHomology

248. cis-prenyltransferase step 15, EC 2.5.1.87
   heptadecaprenyl diphosphate + isopentenyl diphosphate <-> diphosphate + octadecaprenyl diphosphate  (lipid particle)
   Genes: YALI0C18799g or YALI0D17556g
   Evidence: PMID 12702274
   Note: Reaction included due to orthology and bidirectional BLAST with S. cerevisiae gene, added by getModelFromHomology

249. cis-prenyltransferase step 16, EC 2.5.1.87
   isopentenyl diphosphate + octadecaprenyl diphosphate -> diphosphate + nonadecaprenyl diphosphate  (lipid particle)
   Genes: YALI0C18799g or YALI0D17556g
   Evidence: PMID 12702274
   Note: Reaction included due to orthology and bidirectional BLAST with S. cerevisiae gene, added by getModelFromHomology

250. cis-prenyltransferase step 17, EC 2.5.1.87
   isopentenyl diphosphate + nonadecaprenyl diphosphate -> diphosphate + icosaprenyl diphosphate  (lipid particle)
   Genes: YALI0C18799g or YALI0D17556g
   Evidence: PMID 12702274
   Note: Reaction included due to orthology and bidirectional BLAST with S. cerevisiae gene, added by getModelFromHomology

251. cis-prenyltransferase step 18, EC 2.5.1.87
   icosaprenyl diphosphate + isopentenyl diphosphate -> diphosphate + henicosaprenyl diphosphate  (lipid particle)
   Genes: YALI0C18799g or YALI0D17556g
   Evidence: PMID 12702274
   Note: Reaction included due to orthology and bidirectional BLAST with S. cerevisiae gene, added by getModelFromHomology

252. cis-prenyltransferase step 19, EC 2.5.1.87
   henicosaprenyl diphosphate + isopentenyl diphosphate -> diphosphate + docosaprenyl diphosphate  (lipid particle)
   Genes: YALI0C18799g or YALI0D17556g
   Evidence: PMID 12702274
   Note: Reaction included due to orthology and bidirectional BLAST with S. cerevisiae gene, added by getModelFromHomology

253. citrate to cis-aconitate(3-), cytoplasmic, EC 4.2.1.3
   citrate <-> cis-aconitate + H2O  (cytoplasm)
   Genes: YALI0D09361g or YALI0E14949g
   Evidence: PMID 15975908

254. cis-aconitate(3-) to isocitrate, EC 4.2.1.3
   cis-aconitate + H2O <-> isocitrate  (cytoplasm)
   Genes: YALI0D09361g or YALI0E14949g
   Evidence: PMID 15975908

255. isocitrate lyase, EC 4.1.3.1, 4.1.3.30
   isocitrate -> glyoxylate + succinate  (cytoplasm)
   Genes: YALI0C16885g or YALI0F31999g

256. cysteine synthase, EC 2.5.1.47, 2.5.1.49
   hydrogen sulfide + O-acetyl-L-serine -> acetate + H+ + L-cysteine  (cytoplasm)
   Genes: YALI0D25168g
   Evidence: PMID 21623372, 7765825
   Note: Reaction included due to orthology and bidirectional BLAST with S. cerevisiae gene, added by getModelFromHomology

257. cystathionine gamma-synthase, EC 2.5.1.48
   L-cysteine + O-acetyl-L-homoserine -> acetate + H+ + L-cystathionine  (cytoplasm)
   Genes: YALI0D17402g
   Evidence: PMID 10821189
   Note: Reaction included due to orthology and bidirectional BLAST with S. cerevisiae gene, added by getModelFromHomology

258. cystathionine b-lyase, EC 4.4.1.8
   H2O + L-cystathionine -> ammonium + L-homocysteine + pyruvate  (cytoplasm)
   Genes: YALI0D00605g
   Evidence: PMID 10922376
   Note: Reaction included due to orthology and bidirectional BLAST with S. cerevisiae gene, added by getModelFromHomology

259. 5-methyltetrahydropteroyltriglutamate-homocysteine S-methyltransferase, EC 2.1.1.14
   5-methyltetrahydropteroyltri-L-glutamic acid + L-homocysteine -> L-methionine + tetrahydropteroyltri-L-glutamic acid  (cytoplasm)
   Genes: YALI0E12683g
   Evidence: PMID 3542720
   Note: Reaction included due to orthology and bidirectional BLAST with S. cerevisiae gene, added by getModelFromHomology

260. methionine adenosyltransferase, EC 2.5.1.6
   ATP + H2O + L-methionine -> diphosphate + phosphate + S-adenosyl-L-methionine  (cytoplasm)
   Genes: YALI0B14509g
   Evidence: PMID 194884
   Note: Reaction included due to orthology and bidirectional BLAST with S. cerevisiae gene, added by getModelFromHomology

261. homocysteine S-methyltransferase, EC 2.1.1.10
   L-homocysteine + S-adenosyl-L-methionine -> H+ + L-methionine + S-adenosyl-L-homocysteine  (cytoplasm)
   Genes: YALI0F25641g
   Evidence: PMID 11013242
   Note: Reaction included due to orthology with S. cerevisiae gene, added by getModelFromHomology

262. S-adenosyl-methionine delta-24-sterol-c-methyltransferase, EC 2.1.1.41
   S-adenosyl-L-methionine + zymosterol -> fecosterol + H+ + S-adenosyl-L-homocysteine  (cytoplasm)
   Genes: YALI0F08701g
   Note: Reaction included due to orthology and bidirectional BLAST with S. cerevisiae gene, added by getModelFromHomology

263. uroporphyrinogen methyltransferase, EC 2.1.1.107
   2 S-adenosyl-L-methionine + uroporphyrinogen III -> H+ + precorrin-2 + 2 S-adenosyl-L-homocysteine  (cytoplasm)
   Genes: YALI0A01133g
   Note: Reaction included due to orthology and bidirectional BLAST with S. cerevisiae gene, added by getModelFromHomology

264. sirohydrochlorin dehydrogenase, EC 1.3.1.76, 4.99.1.4
   NAD + precorrin-2 -> H+ + NADH + sirohydrochlorin  (cytoplasm)
   Genes: YALI0E11385g
   Evidence: PMID 11980703
   Note: Reaction included due to orthology with S. cerevisiae gene, added by getModelFromHomology

265. sirohydrochlorin ferrochetalase, EC 1.3.1.76, 4.99.1.4
   iron + sirohydrochlorin -> 3 H+ + siroheme  (cytoplasm)
   Genes: YALI0E11385g
   Evidence: PMID 11980703
   Note: Reaction included due to orthology with S. cerevisiae gene, added by getModelFromHomology

266. methionine synthase, EC 2.1.1.14
   5-methyltetrahydrofolate + L-homocysteine -> H+ + L-methionine + THF  (cytoplasm)
   Genes: YALI0E12683g
   Evidence: PMID 16083849
   Note: Reaction included due to orthology and bidirectional BLAST with S. cerevisiae gene, added by getModelFromHomology

267. formaldehyde dehydrogenase, EC 1.1.1.-, 1.1.1.1, 1.1.1.284
   formaldehyde + glutathione + NAD -> H+ + NADH + S-formylglutathione  (cytoplasm)
   Genes: YALI0F09603g
   Note: Reaction included due to orthology and bidirectional BLAST with S. cerevisiae gene, added by getModelFromHomology

268. glucan 1,4-alpha-glucosidase, EC 2.4.1.25, 3.2.1.33
   glycogen + H2O -> D-glucose  (cytoplasm)
   Genes: YALI0A19074g
   Evidence: PMID 11094287
   Note: Reaction included due to orthology and bidirectional BLAST with S. cerevisiae gene, added by getModelFromHomology

269. hexokinase (D-glucose:ATP), EC 2.7.1.1, 2.7.1.2
   ATP + D-glucose -> ADP + D-glucose 6-phosphate + H+  (cytoplasm)
   Genes: YALI0B22308g or YALI0E15488g
   Evidence: PMID 6394965
   Note: Reaction included due to bidirectional BLAST with S. cerevisiae gene, added by getModelFromHomology

270. phosphoglucomutase, EC 5.4.2.2
   D-glucose 6-phosphate <-> D-glucose 1-phosphate  (cytoplasm)
   Genes: YALI0E02090g
   Evidence: PMID 18042468, 8119301
   Note: Reaction included due to orthology and bidirectional BLAST with S. cerevisiae gene, added by getModelFromHomology

271. glutamate-5-semialdehyde dehydrogenase, EC 1.2.1.41
   H+ + L-gamma-glutamyl phosphate + NADPH -> L-glutamic 5-semialdehyde + NADP(+) + phosphate  (cytoplasm)
   Genes: YALI0E30481g
   Note: Reaction included due to orthology and bidirectional BLAST with S. cerevisiae gene, added by getModelFromHomology

272. glycogen phosphorylase, EC 2.4.1.1
   glycogen + phosphate -> D-glucose 1-phosphate  (cytoplasm)
   Genes: YALI0F04169g
   Note: Reaction included due to orthology and bidirectional BLAST with S. cerevisiae gene, added by getModelFromHomology

273. GTP cyclohydrolase II, EC 3.5.4.25
   GTP + 3 H2O -> 2,5-diamino-4-hydroxy-6-(5-phosphoribosylamino)pyrimidine + diphosphate + formate + 2 H+  (cytoplasm)
   Genes: YALI0E02288g
   Note: Reaction included due to orthology and bidirectional BLAST with S. cerevisiae gene, added by getModelFromHomology

274. hexokinase (D-fructose:ATP), EC 2.7.1.1
   ATP + D-fructose -> ADP + D-fructose 6-phosphate + H+  (cytoplasm)
   Genes: YALI0B22308g
   Note: Reaction included due to bidirectional BLAST with S. cerevisiae gene, added by getModelFromHomology

275. hexokinase (D-mannose:ATP), EC 2.7.1.1
   ATP + D-mannose -> ADP + D-mannose 6-phosphate + H+  (cytoplasm)
   Genes: YALI0B22308g
   Note: Reaction included due to bidirectional BLAST with S. cerevisiae gene, added by getModelFromHomology

276. phosphomannomutase, EC 5.4.2.8
   D-mannose 1-phosphate <-> D-mannose 6-phosphate  (cytoplasm)
   Genes: YALI0D13112g
   Note: Reaction included due to bidirectional BLAST with S. cerevisiae gene, added by getModelFromHomology

277. isocitrate dehydrogenase (NADP+), peroxisomal, EC 1.1.1.42
   isocitrate + NADP(+) -> 2-oxoglutarate + CO2 + NADPH  (peroxisome)
   Genes: YALI0F04095g
   Evidence: PMID 9175438
   Note: Reaction included due to orthology and bidirectional BLAST with S. cerevisiae gene, added by getModelFromHomology

278. itaconate-CoA ligase (ADP-forming), EC 6.2.1.5
   ATP + CoA + itaconate <-> ADP + itaconyl-CoA + phosphate  (mitochondrion)
   Genes: YALI0D04741g and YALI0E24013g
   Evidence: PMID 9874242
   Note: Reaction included due to orthology and bidirectional BLAST with S. cerevisiae gene, added by getModelFromHomology

279. L-allo-threonine aldolase, EC 4.1.2.48
   L-allothreonine -> acetaldehyde + L-glycine  (cytoplasm)
   Genes: YALI0A21417g
   Evidence: PMID 9151955
   Note: Reaction included due to orthology and bidirectional BLAST with S. cerevisiae gene, added by getModelFromHomology

280. L-hydroxyproline reductase (NADP), EC 1.5.1.2
   1-pyrroline-3-hydroxy-5-carboxylic acid + 2 H+ + NADPH -> L-proline + NADP(+)  (cytoplasm)
   Genes: YALI0B14399g
   Note: Reaction included due to orthology with S. cerevisiae gene, added by getModelFromHomology

281. L-serine deaminase, EC 4.3.1.17, 4.3.1.19
   L-serine -> ammonium + pyruvate  (cytoplasm)
   Genes: YALI0E10307g
   Evidence: PMID 2194168
   Note: Reaction included due to bidirectional BLAST with S. cerevisiae gene, added by getModelFromHomology

282. L-threonine deaminase, EC 4.3.1.19
   L-threonine -> 2-oxobutanoate + ammonium  (mitochondrion)
   Genes: YALI0D02497g
   Evidence: PMID 3289762
   Note: Reaction included due to orthology and bidirectional BLAST with S. cerevisiae gene, added by getModelFromHomology

283. 2-aceto-2-hydroxybutanoate synthase, EC 2.2.1.6
   2-oxobutanoate + H+ + pyruvate -> (S)-2-acetyl-2-hydroxybutanoate + CO2  (mitochondrion)
   Genes: YALI0C00253g or (YALI0C09636g and YALI0C00253g)
   Evidence: PMID 8972574
   Note: Reaction included due to orthology and bidirectional BLAST with S. cerevisiae gene, added by getModelFromHomology, manual curated grRules

284. ketol-acid reductoisomerase (2-aceto-2-hydroxybutanoate), EC 1.1.1.86
   (S)-2-acetyl-2-hydroxybutanoate + H+ + NADPH -> (2R,3R)-2,3-dihydroxy-3-methylpentanoate + NADP(+)  (mitochondrion)
   Genes: YALI0D03135g
   Evidence: PMID 3027658
   Note: Reaction included due to orthology and bidirectional BLAST with S. cerevisiae gene, added by getModelFromHomology

285. dihydroxy-acid dehydratase (2,3-dihydroxy-3-methylpentanoate), EC 4.2.1.9
   (2R,3R)-2,3-dihydroxy-3-methylpentanoate -> (S)-3-methyl-2-oxopentanoate + H2O  (mitochondrion)
   Genes: YALI0C23408g
   Evidence: PMID 14576278
   Note: Reaction included due to orthology and bidirectional BLAST with S. cerevisiae gene, added by getModelFromHomology

286. lanosterol synthase, EC 5.4.99.7
   (S)-2,3-epoxysqualene -> lanosterol  (cytoplasm)
   Genes: YALI0F04378g
   Note: Reaction included due to bidirectional BLAST with S. cerevisiae gene, added by getModelFromHomology

287. cytochrome P450 lanosterol 14-alpha-demethylase (NADP), EC 1.14.13.70, 1.6.2.4
   2 H+ + lanosterol + 3 NADPH + 3 oxygen -> 4,4-dimethyl-5alpha-cholesta-8,14,24-trien-3beta-ol + formate + 4 H2O + 3 NADP(+)  (cytoplasm)
   Genes: YALI0B05126g and YALI0D04422g
   Evidence: PMID 10622712
   Note: Reaction included due to bidirectional BLAST with S. cerevisiae gene, added by getModelFromHomology

288. C-14 sterol reductase, EC 1.3.1.70
   4,4-dimethyl-5alpha-cholesta-8,14,24-trien-3beta-ol + H+ + NADPH -> 14-demethyllanosterol + NADP(+)  (cytoplasm)
   Genes: YALI0B23298g
   Note: Reaction included due to orthology and bidirectional BLAST with S. cerevisiae gene, added by getModelFromHomology

289. mannose-1-phosphate guanylyltransferase, EC 2.7.7.13
   D-mannose 1-phosphate + GTP + H+ -> diphosphate + GDP-alpha-D-mannose  (cytoplasm)
   Genes: YALI0C06490g
   Note: Reaction included due to orthology and bidirectional BLAST with S. cerevisiae gene, added by getModelFromHomology

290. methylisocitrate lyase, EC 4.1.3.30
   (2S,3R)-3-hydroxybutane-1,2,3-tricarboxylic acid -> pyruvate + succinate  (mitochondrion)
   Genes: YALI0C16885g or YALI0F31999g
   Evidence: PMID 16332871

291. acetolactate synthase, EC 2.2.1.6
   H+ + 2 pyruvate -> 2-acetyllactic acid + CO2  (mitochondrion)
   Genes: YALI0C00253g or (YALI0C09636g and YALI0C00253g)
   Evidence: PMID 8972574
   Note: Reaction included due to orthology and bidirectional BLAST with S. cerevisiae gene, added by getModelFromHomology, manual curated grRules

292. acetohydroxy acid isomeroreductase, EC 1.1.1.86
   2-acetyllactic acid + H+ + NADPH -> (R)-2,3-dihydroxy-3-methylbutanoate + NADP(+)  (mitochondrion)
   Genes: YALI0D03135g
   Evidence: PMID 8972574
   Note: Reaction included due to orthology and bidirectional BLAST with S. cerevisiae gene, added by getModelFromHomology

293. dihydroxy-acid dehydratase (2,3-dihydroxy-3-methylbutanoate), EC 4.2.1.9
   (R)-2,3-dihydroxy-3-methylbutanoate -> 3-methyl-2-oxobutanoate + H2O  (mitochondrion)
   Genes: YALI0C23408g
   Evidence: PMID 14576278
   Note: Reaction included due to orthology and bidirectional BLAST with S. cerevisiae gene, added by getModelFromHomology

294. pyruvate dehydrogenase, EC 1.2.4.1, 1.8.1.4, 2.3.1.12
   CoA + NAD + pyruvate -> acetyl-CoA + CO2 + NADH  (mitochondrion)
   Genes: YALI0E27005g and YALI0F20702g and YALI0D20768g and YALI0B09845g and YALI0D23683g
   Evidence: PMID 8433986
   Note: Reaction included due to orthology and bidirectional BLAST with S. cerevisiae gene, added by getModelFromHomology, manual curated grRules

295. nucleoside diphosphate kinase, EC 2.7.4.6
   ATP + dADP -> ADP + dATP  (cytoplasm)
   Genes: YALI0F09229g
   Note: Reaction included due to orthology with S. cerevisiae gene, added by getModelFromHomology

296. nucleoside diphosphate kinase, EC 2.7.4.6
   ATP + dCDP -> ADP + dCTP  (cytoplasm)
   Genes: YALI0F09229g
   Note: Reaction included due to orthology with S. cerevisiae gene, added by getModelFromHomology

297. nucleoside diphosphate kinase, EC 2.7.4.6
   ATP + dGDP -> ADP + dGTP  (cytoplasm)
   Genes: YALI0F09229g
   Note: Reaction included due to orthology with S. cerevisiae gene, added by getModelFromHomology

298. nucleoside diphosphate kinase, EC 2.7.4.6
   ATP + dTDP -> ADP + dTTP  (cytoplasm)
   Genes: YALI0F09229g
   Note: Reaction included due to orthology with S. cerevisiae gene, added by getModelFromHomology

299. nucleoside diphosphate kinase, EC 2.7.4.6
   ATP + GDP -> ADP + GTP  (cytoplasm)
   Genes: YALI0F09229g
   Note: Reaction included due to orthology with S. cerevisiae gene, added by getModelFromHomology

300. nucleoside diphosphate kinase, EC 2.7.4.6
   ATP + IDP -> ADP + ITP  (cytoplasm)
   Genes: YALI0F09229g
   Note: Reaction included due to orthology with S. cerevisiae gene, added by getModelFromHomology

301. nucleoside diphosphate kinase, EC 2.7.4.6
   ATP + dIDP <-> ADP + dITP  (cytoplasm)
   Genes: YALI0F09229g
   Note: Reaction included due to orthology with S. cerevisiae gene, added by getModelFromHomology

302. nucleoside diphosphate kinase, EC 2.7.4.6
   ATP + dUDP <-> ADP + dUTP  (cytoplasm)
   Genes: YALI0F09229g
   Note: Reaction included due to orthology with S. cerevisiae gene, added by getModelFromHomology

303. nucleoside-diphosphate kinase (ATP:UDP), EC 2.7.4.6
   ATP + UDP -> ADP + UTP  (cytoplasm)
   Genes: YALI0F09229g
   Note: Reaction included due to orthology with S. cerevisiae gene, added by getModelFromHomology

304. O-acetylhomoserine (thiol)-lyase, EC 2.5.1.47, 2.5.1.49
   methanethiol + O-acetyl-L-homoserine -> acetate + H+ + L-methionine  (cytoplasm)
   Genes: YALI0D25168g
   Evidence: PMID 15042590
   Note: Reaction included due to orthology and bidirectional BLAST with S. cerevisiae gene, added by getModelFromHomology

305. O-acetylhomoserine (thiol)-lyase, EC 2.5.1.47, 2.5.1.49
   hydrogen sulfide + O-acetyl-L-homoserine -> acetate + H+ + L-homocysteine  (cytoplasm)
   Genes: YALI0D25168g
   Evidence: PMID 15042590
   Note: Reaction included due to orthology and bidirectional BLAST with S. cerevisiae gene, added by getModelFromHomology